AGORA2 Escherichia sp TW09308: Glutamate metabolism
Organism: Escherichia sp TW09308
9 reactions and 11 genes.

1. glutamate racemase, EC 5.1.1.3
   D-Glutamate ⇌ L-glutamate  (cytosol)
   Genes: ESM_RS0104635
   MetaNetX MNXR31606

2. 4-aminobutyrate transaminase, EC 2.6.1.19
   4-Aminobutanoate + 2-Oxoglutarate ⇌ L-glutamate + Succinic semialdehyde  (cytosol)
   Genes: ESM_RS0109940
   MetaNetX MNXR30569

3. Glutamine Synthetase, EC 6.3.1.2
   ATP + L-glutamate + Ammonium → ADP + L-glutamine + H+ + phosphate  (cytosol)
   Genes: ESM_RS0105290
   Rhea 16172; KEGG R00253; MetaNetX MNXR100024

4. glutaminase, EC 1.4.1.13, 1.4.7.1, 3.5.1.2, 3.5.1.38, 4.3.3.6, 6.3.4.2, 6.3.5.2, 6.3.5.4, 6.3.5.5
   L-glutamine + H2O → L-glutamate + Ammonium  (cytosol)
   Genes: ESM_RS0101485 or ESM_RS0120225
   Rhea 15892; KEGG R00256; MetaNetX MNXR100030

5. Glutamate Decarboxylase, EC 4.1.1.15
   L-glutamate + H+ → 4-Aminobutanoate + CO2  (cytosol)
   Genes: ESM_RS0101565 or ESM_RS01000000125755
   Rhea 17788; KEGG R00261; MetaNetX MNXR95942

6. glutamate dehydrogenase (NADP), EC 1.4.1.4
   L-glutamate + H2O + NADP+ ⇌ 2-Oxoglutarate + H+ + NADPH + Ammonium  (cytosol)
   Genes: ESM_RS0102465
   MetaNetX MNXR82980

7. L-Glutamate:NADP+ oxidoreductase (transaminating), EC 1.4.1.13
   2 L-glutamate + NADP+ ⇌ 2-Oxoglutarate + L-glutamine + H+ + NADPH  (cytosol)
   Genes: ESM_RS0116050 and ESM_RS0116055
   MetaNetX MNXR31609

8. 1-pyrroline-5-carboxylate dehydrogenase, EC 1.5.1.12
   1-Pyrroline-5-carboxylate + 2 H2O + NAD+ → L-glutamate + H+ + NADH  (cytosol)
   Genes: ESM_RS0107210
   MetaNetX MNXR69619

9. 1-pyrroline-5-carboxylate dehydrogenase, EC 1.5.1.12
   L-Glutamate 5-semialdehyde + H2O + NAD+ → L-glutamate + 2 H+ + NADH  (cytosol)
   Genes: ESM_RS0107210
   MetaNetX MNXR32297